metaCycRxns (SysBioChalmers/RAVEN): sphingolipid biosynthesis (plants)
Organism: an organism or community that the file does not name
13 reactions.

reaction | equation | compartment | EC | gene rule | PMID
SERINE-C-PALMITOYLTRANSFERASE-RXN: Palmitoyl-CoA:L-serine C-palmitoyltransferase (decarboxylating) | Palmitoyl-CoA + H+ + L-Serine => CO2 + CoA + 3-Dehydrosphinganine | several | 2.3.1.50 | - | -
3-DEHYDROSPHINGANINE-REDUCTASE-RXN: Sphinganine:NADP+ 3-oxidoreductase | 3-Dehydrosphinganine + NADPH + H+ => Sphinganine + NADP | several | 1.1.1.102 | - | -
SPHINGANINE-KINASE-RXN: ATP:sphinganine 1-phosphotransferase | ATP + Sphinganine => ADP + Sphinganine 1-phosphate + H+ | several | 2.7.1.91 | - | -
RXN-7792 | ACYL-COA + Sphinganine => CoA + CPD3DJ-82 + H+ | several | 2.3.1.24 | - | -
RXN-7801 | CPD3DJ-82 + O-Glucosylsterols => GlcCer(d18:0) + 3-hydroxysteroids | several | - | - | -
RXN-11341 | 2 FERROCYTOCHROME-B5 + GlcCer(d18:0) + O2 + 2 H+ => 2 Cytochromes-B-Oxidized + Glucocerebroside + 2 H2O | several | 1.14.19.17 | - | -
RXN-14250 | CPD3DJ-82 + 2 FERROCYTOCHROME-B5 + O2 + 2 H+ => Ceramide II + 2 Cytochromes-B-Oxidized + H2O | several | 1.14.18.5 | - | -
RXN-7798: ceramide II desaturase | Ceramide II + 2 FERROCYTOCHROME-B5 + O2 + 2 H+ => 4-Hydroxysphing-8E-enine-ceramides + 2 Cytochromes-B-Oxidized + 2 H2O | several | 1.14.19.29 | - | 15978045, 12042089, 11368168, 10328826
RXN-7799 | ATP + CPD3DJ-82 => ADP + H+ + Plant-Ceramide-Phosphate | several | 2.7.1.138 | - | -
RXN-7796 | CPD3DJ-82 + 2 FERROCYTOCHROME-B5 + O2 + 2 H+ => Alpha-hydroxydihydroceramides + 2 Cytochromes-B-Oxidized + H2O | several | 1.14.18.7 | - | -
RXN-7795 | CPD3DJ-82 + 1-phosphatidyl-1D-myo-inositol => 1,2-Diacyl-sn-glycerol + 1-[{[(2S,3R)-2-alkanamido-3-hydroxyoctadecyloxy](hydroxy)phosphinato}oxy]-D-myo-inositol | several | - | - | -
RXN-7793 | UDP-glucose + CPD3DJ-82 => GlcCer(d18:0) + H+ + UDP | several | 2.4.1.80 | - | -
RXN3O-1380: dihydrospingosine C-4 hydroxylase | Sphinganine + 2 FERROCYTOCHROME-B5 + O2 + 2 H+ => 2 Cytochromes-B-Oxidized + Phytosphingosine + H2O | several | 1.14.18.5 | - | -